Pyrimidine metabolism in Mediterraneibacter gnavus ATCC 29149
Subsystem of Ruminococcus gnavus ATCC 29149 (medlocklab/iterative_pfba), a genome-scale metabolic model of Mediterraneibacter gnavus ATCC 29149. It holds 54 reactions and 50 genes.
The model file names no subsystems; reactions are grouped by the subsystem or pathway that their identifiers have in BiGG, VMH, KEGG or MetaCyc, so a group may be only a fragment of its pathway.

reaction | equation | compartment | EC | gene rule | PMID
rxn00364_c: ATP:CMP phosphotransferase | ATP + CMP + H+ ⇌ ADP + CDP | cytosol | 2.7.4.14, 2.7.4.25 | 411470__SBML_DOT)SBML_DOT__peg_._1475 or 411470__SBML_DOT)SBML_DOT__peg_._667 or 411470__SBML_DOT)SBML_DOT__peg_._776 or 411470__SBML_DOT)SBML_DOT__peg_._815 | -
rxn06076_c: 2'-Deoxycytidine diphosphate:oxidized-thioredoxin 2'-oxidoreductase | CDP + trdrd → H2O + dCDP + trdox | cytosol | 1.17.4.1 | 411470__SBML_DOT)SBML_DOT__peg_._1688 or 411470__SBML_DOT)SBML_DOT__peg_._1687 | -
rxn01219_c: ATP:dCMP phosphotransferase | ATP + H+ + dCMP ⇌ ADP + dCDP | cytosol | 2.7.4.14, 2.7.4.25 | 411470__SBML_DOT)SBML_DOT__peg_._1475 or 411470__SBML_DOT)SBML_DOT__peg_._667 or 411470__SBML_DOT)SBML_DOT__peg_._776 or 411470__SBML_DOT)SBML_DOT__peg_._815 | -
rxn01705_c: dCTP:cytidine 5'-phosphotransferase | dCTP + Cytidine ⇌ CMP + H+ + dCDP | cytosol | 2.7.1.48 | 411470__SBML_DOT)SBML_DOT__peg_._3160 | -
rxn01674_c: dCTP:uridine 5'-phosphotransferase | Uridine + dCTP ⇌ H+ + UMP + dCDP | cytosol | 2.7.1.48 | 411470__SBML_DOT)SBML_DOT__peg_._3160 | -
rxn01129_c: dATP:uridine 5'-phosphotransferase | dATP + Uridine ⇌ H+ + UMP + dADP | cytosol | 2.7.1.48 | 411470__SBML_DOT)SBML_DOT__peg_._3160 | -
rxn01516_c: dTTP:uridine 5'-phosphotransferase | Uridine + TTP ⇌ H+ + UMP + dTDP | cytosol | 2.7.1.48 | 411470__SBML_DOT)SBML_DOT__peg_._3160 | -
rxn00712_c: UTP:uridine 5'-phosphotransferase | UTP + Uridine ⇌ UDP + H+ + UMP | cytosol | 2.7.1.48 | 411470__SBML_DOT)SBML_DOT__peg_._3160 | -
rxn01370_c: dGTP:uridine 5'-phosphotransferase | dGTP + Uridine ⇌ H+ + UMP + dGDP | cytosol | 2.7.1.48 | 411470__SBML_DOT)SBML_DOT__peg_._3160 | -
rxn00713_c: GTP:uridine 5'-phosphotransferase | GTP + Uridine ⇌ GDP + H+ + UMP | cytosol | 2.7.1.48 | 411470__SBML_DOT)SBML_DOT__peg_._3342 or 411470__SBML_DOT)SBML_DOT__peg_._3160 | -
rxn00119_c: ATP:UMP phosphotransferase | ATP + H+ + UMP ⇌ ADP + UDP | cytosol | 2.7.4.14, 2.7.4.22, 2.7.4.4 | 411470__SBML_DOT)SBML_DOT__peg_._3558 or 411470__SBML_DOT)SBML_DOT__peg_._1723 or 411470__SBML_DOT)SBML_DOT__peg_._474 | -
rxn00709_c: ATP:uridine 5'-phosphotransferase | ATP + Uridine ⇌ ADP + H+ + UMP | cytosol | 2.7.1.48 | 411470__SBML_DOT)SBML_DOT__peg_._3342 or 411470__SBML_DOT)SBML_DOT__peg_._3160 | -
rxn01679_c: dUTP:uridine 5'-phosphotransferase | Uridine + dUTP ⇌ H+ + UMP + dUDP | cytosol | 2.7.1.48 | 411470__SBML_DOT)SBML_DOT__peg_._3160 | -
rxn00715_c: ITP:uridine 5'-phosphotransferase | ITP + Uridine ⇌ H+ + IDP + UMP | cytosol | 2.7.1.48 | 411470__SBML_DOT)SBML_DOT__peg_._3342 or 411470__SBML_DOT)SBML_DOT__peg_._3160 | -
rxn00707_c: ITP:cytidine 5'-phosphotransferase | ITP + Cytidine ⇌ CMP + H+ + IDP | cytosol | 2.7.1.48 | 411470__SBML_DOT)SBML_DOT__peg_._1475 or 411470__SBML_DOT)SBML_DOT__peg_._667 or 411470__SBML_DOT)SBML_DOT__peg_._776 or 411470__SBML_DOT)SBML_DOT__peg_._815 or 411470__SBML_DOT)SBML_DOT__peg_._3160 | -
rxn01706_c: dUTP:cytidine 5'-phosphotransferase | dUTP + Cytidine ⇌ CMP + H+ + dUDP | cytosol | 2.7.1.48 | 411470__SBML_DOT)SBML_DOT__peg_._3160 | -
rxn01517_c: ATP:dUMP phosphotransferase | ATP + H+ + dUMP ⇌ ADP + dUDP | cytosol | 2.7.4.4, 2.7.4.9 | 411470__SBML_DOT)SBML_DOT__peg_._3558 or 411470__SBML_DOT)SBML_DOT__peg_._474 | -
rxn01510_c: dGTP:cytidine 5'-phosphotransferase | dGTP + Cytidine ⇌ CMP + H+ + dGDP | cytosol | 2.7.1.48 | 411470__SBML_DOT)SBML_DOT__peg_._3160 | -
rxn01515_c: dTTP:cytidine 5'-phosphotransferase | TTP + Cytidine ⇌ CMP + H+ + dTDP | cytosol | 2.7.1.48 | 411470__SBML_DOT)SBML_DOT__peg_._3160 | -
rxn01128_c: dATP:cytidine 5'-phosphotransferase | dATP + Cytidine ⇌ CMP + H+ + dADP | cytosol | 2.7.1.48 | 411470__SBML_DOT)SBML_DOT__peg_._3160 | -
rxn05289_c: NADPH:oxidized-thioredoxin oxidoreductase | NADPH + H+ + trdox ⇌ NADP + trdrd | cytosol | 1.6.4.5, 1.8.1.9 | 411470__SBML_DOT)SBML_DOT__peg_._2 or 411470__SBML_DOT)SBML_DOT__peg_._2640 or 411470__SBML_DOT)SBML_DOT__peg_._2943 or 411470__SBML_DOT)SBML_DOT__peg_._3 or 411470__SBML_DOT)SBML_DOT__peg_._8 or 411470__SBML_DOT)SBML_DOT__peg_._9 | -
rxn05235_c: 2'-Deoxyuridine 5'-triphosphate:oxydized-thioredoxin 2'-oxidoreductase | CTP + trdrd → H2O + dCTP + trdox | cytosol | 1.17.4.2 | 411470__SBML_DOT)SBML_DOT__peg_._1 or 411470__SBML_DOT)SBML_DOT__peg_._10 or 411470__SBML_DOT)SBML_DOT__peg_._2639 or 411470__SBML_DOT)SBML_DOT__peg_._277 or 411470__SBML_DOT)SBML_DOT__peg_._592 | -
rxn05059_c: dCTP aminohydrolase (dUMP-forming) | 2 H2O + dCTP ⇌ PPi + NH3 + H+ + dUMP | cytosol | 3.5.4.30 | 411470__SBML_DOT)SBML_DOT__peg_._1616 | -
rxn01518_c: ATP:deoxyuridine 5'-phosphotransferase | ATP + Deoxyuridine ⇌ ADP + H+ + dUMP | cytosol | 2.7.1.21 | 411470__SBML_DOT)SBML_DOT__peg_._603 | -
rxn01520_c: 5,10-Methylenetetrahydrofolate:dUMP C-methyltransferase | 5-10-Methylenetetrahydrofolate + dUMP → dTMP + Dihydrofolate | cytosol | 2.1.1.45 | 411470__SBML_DOT)SBML_DOT__peg_._1239 | -
rxn01143_c: ATP:thymidine 5'-phosphotransferase | ATP + Thymidine ⇌ ADP + H+ + dTMP | cytosol | 2.7.1.21 | 411470__SBML_DOT)SBML_DOT__peg_._603 | -
rxn01513_c: ATP:dTMP phosphotransferase | ATP + dTMP + H+ → dTDP + ADP | cytosol | 2.7.4.12, 2.7.4.13, 2.7.4.9 | - | -
rxn05236_c: 2'-Deoxyuridine 5'-triphosphate:oxydized-thioredoxin 2'-oxidoreductase | UTP + trdrd → H2O + dUTP + trdox | cytosol | 1.17.4.2 | 411470__SBML_DOT)SBML_DOT__peg_._1 or 411470__SBML_DOT)SBML_DOT__peg_._10 or 411470__SBML_DOT)SBML_DOT__peg_._2639 or 411470__SBML_DOT)SBML_DOT__peg_._277 or 411470__SBML_DOT)SBML_DOT__peg_._592 | -
rxn01519_c: dUTP nucleotidohydrolase | H2O + dUTP → PPi + 2 H+ + dUMP | cytosol | 3.6.1.19, 3.6.1.23 | 411470__SBML_DOT)SBML_DOT__peg_._279 or 411470__SBML_DOT)SBML_DOT__peg_._597 or 411470__SBML_DOT)SBML_DOT__peg_._1709 | -
rxn06075_c: 2'-Deoxyuridine 5'-diphosphate:oxidized-thioredoxin 2'-oxidoreductase | UDP + trdrd → H2O + dUDP + trdox | cytosol | 1.17.4.1 | 411470__SBML_DOT)SBML_DOT__peg_._1688 or 411470__SBML_DOT)SBML_DOT__peg_._1687 | -
rxn01217_c: dCMP aminohydrolase | H2O + H+ + dCMP → NH3 + dUMP | cytosol | 3.5.4.12 | 411470__SBML_DOT)SBML_DOT__peg_._2357 | -
rxn01362_c: Orotidine-5'-phosphate:diphosphate phospho-alpha-D-ribosyl-transferase | PRPP + Orotate → PPi + H+ + Orotidylic acid | cytosol | 2.4.2.10 | 411470__SBML_DOT)SBML_DOT__peg_._1634 or 411470__SBML_DOT)SBML_DOT__peg_._1050 | -
rxn00710_c: orotidine-5'-phosphate carboxy-lyase (UMP-forming) | H+ + Orotidylic acid → CO2 + UMP | cytosol | 4.1.1.23 | 411470__SBML_DOT)SBML_DOT__peg_._1641 | -
rxn01465_c: (S)-Dihydroorotate amidohydrolase | H2O + S-Dihydroorotate ⇌ H+ + N-Carbamoyl-L-aspartate | cytosol | 3.5.2.3 | 411470__SBML_DOT)SBML_DOT__peg_._1642 | -
rxn00369_c: GTP:cytidine 5'-phosphotransferase | GTP + Cytidine ⇌ GDP + CMP + H+ | cytosol | 2.7.1.-, 2.7.1.48 | 411470__SBML_DOT)SBML_DOT__peg_._3342 or 411470__SBML_DOT)SBML_DOT__peg_._3160 | -
rxn00719_c: 5,6-Dihydrouracil:NAD+ oxidoreductase | NAD + Hydrouracil ⇌ NADH + H+ + Uracil | cytosol | 1.3.1.1 | 411470__SBML_DOT)SBML_DOT__peg_._1148 | -
rxn00711_c: UMP:diphosphate phospho-alpha-D-ribosyltransferase | Uracil + PRPP → PPi + H+ + UMP | cytosol | 2.4.2.9 | 411470__SBML_DOT)SBML_DOT__peg_._2358 | -
rxn01366_c: Uridine:phosphate alpha-D-ribosyltransferase | Phosphate + Uridine ⇌ Uracil + Ribose 1-phosphate | cytosol | 2.4.2.2, 2.4.2.3 | 411470__SBML_DOT)SBML_DOT__peg_._1621 or 411470__SBML_DOT)SBML_DOT__peg_._794 | -
rxn01799_c: deoxyuridine:orthophosphate 2-deoxy-D-ribosyltransferase | Phosphate + Deoxyuridine ⇌ Uracil + deoxyribose-1-phosphate | cytosol | 2.4.2.1, 2.4.2.23, 2.4.2.3 | 411470__SBML_DOT)SBML_DOT__peg_._1617 or 411470__SBML_DOT)SBML_DOT__peg_._1621 | -
rxn01648_c: Cytidine:orthophosphate alpha-D-ribosyltransferase | Phosphate + Cytidine ⇌ Cytosine + Ribose 1-phosphate | cytosol | 2.4.2.2 | 411470__SBML_DOT)SBML_DOT__peg_._1621 | -
rxn00717_c: Cytosine aminohydrolase | H2O + H+ + Cytosine → NH3 + Uracil | cytosol | 3.5.4.1 | 411470__SBML_DOT)SBML_DOT__peg_._1152 | -
rxn01025_c: 5-Methylcytosine aminohydrolase | H2O + H+ + 5-Methylcytosine → NH3 + Thymine | cytosol | 3.5.4.1 | 411470__SBML_DOT)SBML_DOT__peg_._1152 | -
rxn01027_c: 5,6-Dihydrothymine:NAD+ oxidoreductase | NAD + Dihydrothymine ⇌ NADH + H+ + Thymine | cytosol | 1.3.1.1 | 411470__SBML_DOT)SBML_DOT__peg_._1148 | -
rxn00714_c: P1,P4-bis(5'-uridyl)-tetraphosphate uridylohydrolase | H2O + UppppU → UTP + H+ + UMP | cytosol | 3.6.1.17 | 411470__SBML_DOT)SBML_DOT__peg_._2342 | -
rxn00412_c: UTP:L-glutamine amido-ligase (ADP-forming) | H2O + ATP + L-Glutamine + UTP → ADP + Phosphate + L-Glutamate + CTP + 2 H+ | cytosol | 6.3.4.2 | 411470__SBML_DOT)SBML_DOT__peg_._1222 or 411470__SBML_DOT)SBML_DOT__peg_._52 | -
rxn00410_c: UTP:ammonia ligase(ADP-forming) | ATP + NH3 + UTP ⇌ ADP + Phosphate + CTP + 2 H+ | cytosol | 6.3.4.2 | 411470__SBML_DOT)SBML_DOT__peg_._1222 or 411470__SBML_DOT)SBML_DOT__peg_._52 | -
rxn00368_c: UTP:cytidine 5'-phosphotransferase | UTP + Cytidine ⇌ UDP + CMP + H+ | cytosol | 2.7.1.48 | 411470__SBML_DOT)SBML_DOT__peg_._3342 or 411470__SBML_DOT)SBML_DOT__peg_._3160 | -
rxn00414_c: hydrogen-carbonate:L-glutamine amido-ligase (ADP-forming, carbamate-phosphorylating) | H2O + 2 ATP + L-Glutamine + H2CO3 → 2 ADP + Phosphate + L-Glutamate + 2 H+ + Carbamoylphosphate | cytosol | 6.3.5.5 | 411470__SBML_DOT)SBML_DOT__peg_._3569 and 411470__SBML_DOT)SBML_DOT__peg_._3570 | -
rxn01018_c: Carbamoyl-phosphate:L-aspartate carbamoyltransferase | L-Aspartate + Carbamoylphosphate → Phosphate + H+ + N-Carbamoyl-L-aspartate | cytosol | 2.1.3.2 | 411470__SBML_DOT)SBML_DOT__peg_._463 or 411470__SBML_DOT)SBML_DOT__peg_._462 | -
rxn00365_c: ATP:cytidine 5'-phosphotransferase | ATP + Cytidine ⇌ ADP + CMP + H+ | cytosol | 2.7.1.-, 2.7.1.213, 2.7.1.48 | 411470__SBML_DOT)SBML_DOT__peg_._3342 or 411470__SBML_DOT)SBML_DOT__peg_._3160 | -
rxn01800_c: Deoxycytidine aminohydrolase | H2O + H+ + Deoxycytidine → NH3 + Deoxyuridine | cytosol | 3.5.4.14, 3.5.4.5 | 411470__SBML_DOT)SBML_DOT__peg_._1616 or 411470__SBML_DOT)SBML_DOT__peg_._327 or 411470__SBML_DOT)SBML_DOT__peg_._583 | -
rxn01626_c: 5,6-Dihydrouracil amidohydrolase | H2O + Hydrouracil → H+ + 3-Ureidopropanoate | cytosol | 3.5.2.2 | 411470__SBML_DOT)SBML_DOT__peg_._2319 | -
rxn01368_c: Cytidine aminohydrolase | H2O + H+ + Cytidine → NH3 + Uridine | cytosol | 3.5.4.5 | 411470__SBML_DOT)SBML_DOT__peg_._1616 or 411470__SBML_DOT)SBML_DOT__peg_._327 or 411470__SBML_DOT)SBML_DOT__peg_._583 | -
rxn02190_c: 5,6-Dihydrothymine amidohydrolase | H2O + Dihydrothymine → H+ + 3-Ureidoisobutyrate | cytosol | 3.5.2.2 | 411470__SBML_DOT)SBML_DOT__peg_._2319 | -